One subsystem of Model Exported from COBRA Toolbox (segrelab/Prochlorococcus_Model), a genome-scale metabolic model of Prochlorococcus marinus subsp. pastoris str. CCMP1986: 48 reactions and 44 genes.

1. 5-aminolevulinate hydro-lyase
   2 5-Aminolevulinate → 2 H2O + Porphobilinogen  (cytoplasm)
   Genes: COBRAProtein86 [PMM0215]

2. porphobilinogen:(4-[2-carboxyethyl]-3-[carboxymethyl]pyrrol-2-yl)methyltransferase
   H2O + 4 Porphobilinogen ⇌ 4 Ammonia + Hydroxymethylbilane  (cytoplasm)
   Genes: COBRAProtein189 [PMM0495]

3. Hydroxymethylbilane hydro-lyase(cyclizing)
   Hydroxymethylbilane → H2O + Uroporphyrinogen III  (cytoplasm)
   Genes: COBRAProtein35 [PMM0113]

4. S-adenosyl-L-methionine:uroporphyrin-III C-methyltransferase
   2 S-Adenosyl-L-methionine + Uroporphyrinogen III → 2 S-Adenosyl-L-homocysteine + Precorrin 2  (cytoplasm)
   Genes: COBRAProtein559 [PMM1694]

5. S-adenosyl-L-methionine:precorrin-4 C20-methyltransferase
   S-Adenosyl-L-methionine + Precorrin 2 → S-Adenosyl-L-homocysteine + Precorrin 3A  (cytoplasm)
   Genes: COBRAProtein152 [PMM0389] and COBRAProtein500 [PMM1525]

6. precorrin-3A,NADH:oxygen oxidoreductase (20-hydroxylating)
   NADH + Oxygen + H+ + Precorrin 3A → H2O + NAD+ + Precorrin 3B  (cytoplasm)

7. S-adenosyl-L-methionine:precorrin-3B C17-methyltransferase
   S-Adenosyl-L-methionine + Precorrin 3B → S-Adenosyl-L-homocysteine + Precorrin 4  (cytoplasm)
   Genes: COBRAProtein500 [PMM1525]

8. S-adenosyl-L-methionine:precorrin-4 C11 methyltransferase
   S-Adenosyl-L-methionine + Precorrin 4 → S-Adenosyl-L-homocysteine + Precorrin 5  (cytoplasm)
   Genes: COBRAProtein178 [PMM0459]

9. Precorrin 5 <=> Precorrin 6X, EC 2.1.1.152
   H2O + S-Adenosyl-L-methionine + Precorrin 5 → S-Adenosyl-L-homocysteine + Acetate  (cytoplasm)

10. Uroporphyrinogen-III carboxy-lyase
   Uroporphyrinogen III → 4 CO2 + Coproporphyrinogen III  (cytoplasm)
   Genes: COBRAProtein225 [PMM0583]

11. Coproporphyrinogen:oxygen oxidoreductase(decarboxylating)
   Oxygen + Coproporphyrinogen III → 2 H2O + 2 CO2 + Protoporphyrinogen IX  (cytoplasm)
   Genes: COBRAProtein512 [PMM1582]

12. protoporphyrinogen-IX:oxygen oxidoreductase
   3 Oxygen + Protoporphyrinogen IX ⇌ 3 Hydrogen peroxide + Protoporphyrin  (cytoplasm)
   Genes: COBRAProtein134 [PMM0318] and COBRAProtein316 [PMM0881]

13. protoheme ferro-lyase
   Protoporphyrin + Fe2+ → Heme + 2 H+  (cytoplasm)
   Genes: COBRAProtein201 [PMM0525]

14. Heme, hydrogen-donor:oxygen oxidoreductase
   3 Oxygen + Heme + 3 Plastoquinol → 3 H2O + CO + Biliverdin + 3 Plastoquinone + Fe2+  (cytoplasm)
   Genes: COBRAProtein517 [PMM1594]

15. (3Z)-phycocyanobilin:ferredoxin oxidoreductase
   Reduced ferredoxin + Biliverdin → Oxidized ferredoxin + (3Z)-Phycocyanobilin  (cytoplasm)
   Genes: COBRAProtein273 [PMM0747]

16. 15,16-dihydrobiliverdin:ferredoxin oxidoreductase
   Reduced ferredoxin + Biliverdin → Oxidized ferredoxin + 15_16-Dihydrobiliverdin  (cytoplasm)
   Genes: COBRAProtein516 [PMM1593]

17. (3Z)-phycoerythrobilin:ferredoxin oxidoreductase
   Reduced ferredoxin + 15_16-Dihydrobiliverdin → Oxidized ferredoxin + (3Z)-Phycoerythrobilin  (cytoplasm)
   Genes: COBRAProtein515 [PMM1592]

18. protoheme IX farnesyltransferase
   H2O + Heme + trans_trans-Farnesyl diphosphate ⇌ Diphosphate + 2 H+ + Heme_O  (cytoplasm)
   Genes: COBRAProtein174 [PMM0448]

19. Magnesium-protoporphyrin IX chelatase
   H2O + ATP + Magnesium cation + Protoporphyrin → ADP + Orthophosphate + Magnesium protoporphyrin  (cytoplasm)
   Genes: COBRAProtein305 [PMM0831]

20. S-adenosyl-L-methionine:magnesium-protoporphyrin-IX O-methyltransferase
   S-Adenosyl-L-methionine + Magnesium protoporphyrin → S-Adenosyl-L-homocysteine + H+ + Magnesium protoporphyrin monomethyl ester  (cytoplasm)
   Genes: COBRAProtein62 [PMM0168]

21. magnesium-protoporphyrin-IX 13-monomethyl ester,NADPH:oxygen oxidoreductase
   NADPH + Oxygen + H+ + Magnesium protoporphyrin monomethyl ester → H2O + NADP+ + 13(1)-Hydroxy-magnesium-protoporphyrin IX 13-monomethyl ester  (cytoplasm)
   Genes: COBRAProtein308 [PMM0844]

22. magnesium-protoporphyrin-IX 13-monomethyl ester,NADPH:oxygen oxidoreductase (hydroxylating)
   NADPH + Oxygen + 2 H+ + 13(1)-Hydroxy-magnesium-protoporphyrin IX 13-monomethyl ester → 2 H2O + NADP+ + 13(1)-Oxo-magnesium-protoporphyrin IX 13-monomethyl ester  (cytoplasm)
   Genes: COBRAProtein308 [PMM0844]

23. magnesium-protoporphyrin-IX 13-monomethyl ester,NADPH:oxygen oxidoreductase (hydroxylating)
   NADPH + Oxygen + H+ + 13(1)-Oxo-magnesium-protoporphyrin IX 13-monomethyl ester → 2 H2O + NADP+ + Divinylprotochlorophyllide  (cytoplasm)
   Genes: COBRAProtein308 [PMM0844]

24. chlorophyllide-a:NADP+ 7,8-oxidoreductase
   NADPH + H+ + Divinylprotochlorophyllide → NADP+ + Divinyl chlorophyllide a  (cytoplasm)
   Genes: COBRAProtein208 [PMM0542] and COBRAProtein250 [PMM0634] and COBRAProtein461 [PMM1361]

25. divinyl chlorophyll a synthase
   Phytyl diphosphate + Divinyl chlorophyllide a → Diphosphate + Divinylchlorophyll a  (cytoplasm)
   Genes: COBRAProtein164 [PMM0428]

26. divinyl chlorophyll a and b interconversion
   H2O + Divinylchlorophyll a ⇌ H+ + (Divinyl)Chlorophyll b  (cytoplasm)

27. coproporphyrinogen-III:S-adenosyl-L-methionine oxidoreductase(decarboxylating)
   2 S-Adenosyl-L-methionine + Coproporphyrinogen III → 2 CO2 + 2 L-Methionine + Protoporphyrinogen IX + 2 5-Deoxyadenosine  (cytoplasm)
   Genes: COBRAProtein443 [PMM1311]

28. (S)-4-Amino-5-oxopentanoate 4,5-aminomutase
   5-Aminolevulinate ⇌ (S)-4-Amino-5-oxopentanoate  (cytoplasm)
   Genes: COBRAProtein186 [PMM0483]

29. alpha-ribazole 5-phosphate phosphatase
   H2O + N1-(5-Phospho-alpha-D-ribosyl)-5_6-dimethylbenzimidazole → Orthophosphate + alpha-Ribazole  (cytoplasm)
   Genes: COBRAProtein197 [PMM0515]

30. Adenosylcobalamin 5'-phosphate synthase
   alpha-Ribazole + Adenosine-GDP-cobinamide → H+ + GMP + Cobamide coenzyme  (cytoplasm)
   Genes: COBRAProtein109 [PMM0270]

31. S-Adenosyl-L-methionine:1-precorrin-6Y C5,15-methyltransferase
   2 S-Adenosyl-L-methionine + Precorrin 6Y → CO2 + 2 S-Adenosyl-L-homocysteine + Precorrin 8X  (cytoplasm)
   Genes: COBRAProtein426 [PMM1268]

32. precorrin 8X 11,12-methylmutase
   Precorrin 8X ⇌ Hydrogenobyrinate  (cytoplasm)
   Genes: COBRAProtein536 [PMM1646]

33. Hydrogenobyrinate  <=> Hydrogenobyrinate a,c diamide
   2 H2O + 2 ATP + 2 L-Glutamine + Hydrogenobyrinate → 2 ADP + 2 Orthophosphate + 2 L-Glutamate + Hydrogenobyrinate a_c diamide  (cytoplasm)
   Genes: COBRAProtein375 [PMM1072]

34. hydrogenobyrinic-acid-a,c-diamide:cobalt cobalt-ligase
   H2O + ATP + Cobalt ion + Hydrogenobyrinate a_c diamide → ADP + Orthophosphate + Cob(II)yrinate a_c diamide  (cytoplasm)
   Genes: COBRAProtein315 [PMM0879] and COBRAProtein254 [PMM0646]

35. cob(II)yrinic acid-a,c-diamide:FMN oxidoreductase
   Reduced FMN + 2 Cob(II)yrinate a_c diamide ⇌ FMN + 2 H+ + 2 Cob(I)yrinate a_c diamide  (cytoplasm)
   Genes: COBRAProtein406 [PMM1171]

36. ATP:cob(I)yrinic acid-a,c-diamide Cobeta-adenosyltransferase
   ATP + Cob(I)yrinate a_c diamide → Triphosphate + Adenosyl cobyrinate a_c diamide  (cytoplasm)
   Genes: COBRAProtein100 [PMM0245] and COBRAProtein200 [PMM0523] and COBRAProtein507 [PMM1570]

37. adenosylcobyric acid synthase (glutamine-hydrolysing)
   4 H2O + 4 ATP + 4 L-Glutamine + Adenosyl cobyrinate a_c diamide → 4 ADP + 4 Orthophosphate + 4 L-Glutamate + Adenosyl cobyrinate hexaamide  (cytoplasm)
   Genes: COBRAProtein402 [PMM1160]

38. adenosylcobyric acid:(R)-1-aminopropan-2-yl phosphate ligase
   ATP + D-1-Aminopropan-2-ol O-phosphate + Adenosyl cobyrinate hexaamide → ADP + Orthophosphate + Adenosyl cobinamide phosphate  (cytoplasm)
   Genes: COBRAProtein445 [PMM1316]

39. adenosylcobinamide kinase
   GTP + Adenosyl cobinamide phosphate → Diphosphate + Adenosine-GDP-cobinamide  (cytoplasm)
   Genes: COBRAProtein310 [PMM0863] and COBRAProtein445 [PMM1316]

40. adenosylcobyric acid:(R)-1-aminopropan-2-ol ligase
   ATP + (R)-1-Aminopropan-2-ol + Adenosyl cobyrinate hexaamide → ADP + Orthophosphate + Adenosyl cobinamide  (cytoplasm)
   Genes: COBRAProtein445 [PMM1316]

41. Adenosyl cobinamide kinase
   ATP + Adenosyl cobinamide → ADP + Adenosyl cobinamide phosphate  (cytoplasm)
   Genes: COBRAProtein310 [PMM0863] and COBRAProtein445 [PMM1316]

42. adenosylcobinamide amidohydrolase
   H2O + Adenosyl cobinamide → (R)-1-Aminopropan-2-ol + Adenosyl cobyrinate hexaamide  (cytoplasm)

43. rxn04413
   GTP + Adenosyl cobinamide → GDP + Adenosyl cobinamide phosphate  (cytoplasm)
   Genes: COBRAProtein310 [PMM0863] and COBRAProtein445 [PMM1316]

44. L-glutamate:tRNA(Glu) ligase
   ATP + L-Glutamate + tRNA → Diphosphate + AMP + L-Glutamyl-tRNA(Glu)  (cytoplasm)
   Genes: COBRAProtein194 [PMM0508] and COBRAProtein185 [PMM0473] and COBRAProtein185 [PMM0473]

45. L-glutamate-semialdehyde: NADP+ oxidoreductase(L-glutamyl-tRNA(Glu)-forming)
   NADPH + H+ + L-Glutamyl-tRNA(Glu) → NADP+ + tRNA + (S)-4-Amino-5-oxopentanoate  (cytoplasm)
   Genes: COBRAProtein282 [PMM0768]

46. precorrin-6Y:NADP+ oxidoreductase
   NADP+ + Precorrin 6Y ⇌ NADPH + H+  (cytoplasm)
   Genes: COBRAProtein191 [PMM0503]

47. ATP:L-threonine O-phosphotransferase
   ATP + L-Threonine → ADP + L-Threonine O-3-phosphate  (cytoplasm)

48. L-threonine-O-3-phosphate carboxy-lyase
   L-Threonine O-3-phosphate → CO2 + D-1-Aminopropan-2-ol O-phosphate  (cytoplasm)

Subsystem: Porphyrin and chlorophyll metabolism